One subsystem of iSS1393 (opencobra/cobratoolbox), a genome-scale metabolic model of Mus musculus: 27 reactions and 31 genes.

- H2O + Acetyl-CoA => H+ + CoA + Acetate in the cytosol. acetyl-CoA hydrolase, encoded by Acot12.
- O2 + H+ + NADPH + Acetone => H2O + NADP+ + Acetol in the cytosol. acetone monooxygenase, encoded by Cyp2e1.
- O2 + H+ + NADPH + Acetol => 2 H2O + NADP+ + Methylglyoxal in the cytosol. acetol monooxygenase, encoded by Cyp2e1.
- H+ + NADPH + Methylglyoxal => NADP+ + Acetol in the cytosol. Aldose reductase (NAD) (EC 1.1.1, 1.1.1.-), encoded by Akr7a5 or Akr1a1 or Akr1b1 or Akr1a1.
- H+ + NADPH + Acetol => NADP+ + (S)-Propane-1,2-diol in the cytosol. aldose reductase (acetol), encoded by Akr7a5 or Akr1a1 or Akr1b1 or Akr1a1.
- NADP+ + D-Lactaldehyde <=> H+ + NADPH + Methylglyoxal in the cytosol. D-lactaldehyde dehydrogenase, encoded by Grhpr.
- H+ + NADPH + Methylglyoxal => NADP+ + D-Lactaldehyde in the cytosol. D-Lactaldehyde:NADP+ 1-oxidoreductase, encoded by Akr7a5 or Akr1a1 or Akr1b1 or Akr1a1.
- NAD+ + Reduced glutathione + D-Lactaldehyde <=> H+ + NADH + (R)-S-Lactoylglutathione in the cytosol. D-Lactaldehyde:NAD+ oxidoreductase (glutathione-formylating), encoded by Adh5.
- H2O + (R)-S-Lactoylglutathione => H+ + Reduced glutathione + D-Lactate in the cytosol. hydroxyacylglutathione hydrolase (EC 3.1.2.6), encoded by Hagh or Haghl or Haghl.
- Methylglyoxal + Reduced glutathione => (R)-S-Lactoylglutathione in the cytosol. lactoylglutathione lyase (EC 4.4.1.5), encoded by Glo1.
- NAD+ + D-Lactate <=> H+ + pyruvate + NADH in the cytosol. D-lactate dehydrogenase (EC 1.1.1.28), encoded by Ldhd or Ldhd.
- H2O + NAD+ + D-Lactaldehyde => 2 H+ + NADH + D-Lactate in the cytosol. lactaldehyde dehydrogenase (EC 1.2.1.23, 1.2.1.3), encoded by Aldh1a2 or Aldh9a1 or Aldh3a1 or Aldh7a1 or Aldh3b1 or Aldh1a3 or Aldh1a1 or Aldh3a2 or Aldh1a2 or Aldh1a2.
- H+ + NADH + D-Lactaldehyde => NAD+ + (R)-Propane-1,2-diol in the cytosol. Propane-1,2-diol:NAD+ 1-oxidoreductase, encoded by Akr7a5.
- H+ + NADPH + D-Lactaldehyde => NADP+ + (R)-Propane-1,2-diol in the cytosol. Propane-1,2-diol:NADP+ 1-oxidoreductase (EC 1.1.1), encoded by Akr7a5 or Akr1a1 or Akr1b1 or Akr1a1.
- H+ + NADH + Methylglyoxal => NAD+ + D-Lactaldehyde in the cytosol. D-Lactaldehyde:NAD+ 1-oxidoreductase (EC 1.1.1.78, 1.1.1.79), encoded by Akr7a5.
- H2O + (R)-S-Lactoylglutathione => H+ + D-Lactate + Reduced glutathione in the mitochondrion. hydroxyacylglutathione hydrolase, mitochondrial (EC 3.1.2.6), encoded by Hagh.
- H2O + NAD+ + L-Lactaldehyde => 2 H+ + NADH + L-Lactate in the cytosol. lactaldehyde dehydrogenase (EC 1.2.1.22), encoded by Aldh1a2 or Aldh9a1 or Aldh3a1 or Aldh7a1 or Aldh3b1 or Aldh1a3 or Aldh1a1 or Aldh3a2 or Aldh1a2 or Aldh1a2.
- 2 Ferricytochrome c [mitochondrion] + L-Lactate [cytosol] => 2 H+ [cytosol] + pyruvate [cytosol] + 2 Ferrocytochrome C [mitochondrion]. L-Lactate dehydrogenase, cytosolic/mitochondrial, encoded by Gm6685.
- H2O + NAD+ + D-Lactaldehyde => 2 H+ + NADH + D-Lactate in the mitochondrion. lactaldehyde dehydrogenase, mitochondrial (EC 1.2.1.23, 1.2.1.3), encoded by Aldh6a1 or Aldh2 or Aldh4a1 or Aldh5a1 or Aldh18a1 or Aldh5a1 or Aldh4a1 or Aldh1b1.
- H2O + NAD+ + L-Lactaldehyde => 2 H+ + NADH + L-Lactate in the mitochondrion. lactaldehyde dehydrogenase, mitochondrial, encoded by Aldh6a1 or Aldh2 or Aldh4a1 or Aldh5a1 or Aldh18a1 or Aldh5a1 or Aldh4a1 or Aldh1b1.
- NAD+ + L-Lactate <=> H+ + NADH + pyruvate in the mitochondrion. L-lactate dehydrogenase (EC 1.1.1.27), encoded by Ldha.
- pyruvate + ATP(4-) + Bicarbonate => H+ + ADP + phosphate + Oxaloacetate in the mitochondrion. pyruvate carboxylase (EC 6.4.1.1), encoded by Pcx or Pcx.
- NAD+ + L-Malate => CO2 + NADH + pyruvate in the mitochondrion. malic enzyme (NAD), mitochondrial (EC 1.1.1.38, 1.1.1.39), encoded by Me2.
- NADP+ + L-Malate => pyruvate + NADPH + CO2 in the cytosol. malic enzyme (NADP) (EC 1.1.1.40), encoded by Me1.
- NADP+ + L-Malate => NADPH + CO2 + pyruvate in the mitochondrion. malic enzyme (NADP), mitochondrial (EC 1.1.1.40), encoded by Me2 or Me3.
- Dihydroxyacetone phosphate => phosphate + Methylglyoxal in the cytosol. methylglyoxal synthase (EC 4.2.3.3), no gene assigned.
- Glyceraldehyde 3-phosphate => phosphate + Methylglyoxal in the cytosol. methyglyoxylate synthase 2 (from g3p), no gene assigned.

Genes: Acot12, Cyp2e1, Akr7a5, Akr1a1, Akr1b1, Hagh, Haghl, Grhpr, Adh5, Aldh1a2, Aldh9a1, Aldh3a1, Aldh7a1, Aldh3b1, Aldh1a3, Aldh1a1, Aldh3a2, Aldh6a1, Aldh2, Aldh4a1, Aldh5a1, Aldh18a1, Aldh1b1, Ldhd, Ldha, Glo1, Gm6685, Me2, Me1, Me3, Pcx

Subsystem: Pyruvate Metabolism